. (ModelSEED/MicrobiomeNotebooks): Histidine metabolism
Organism: Clostridiales bacterium
11 reactions and 13 genes.
The model file names no subsystems; reactions are grouped by the subsystem or pathway that their identifiers have in BiGG, VMH, KEGG or MetaCyc, so a group may be only a fragment of its pathway.

1. 5-Amino-2-oxopentanoate:2-oxoglutarate aminotransferase (rxn02320_c0), EC 2.6.1.9
   2-Oxoglutarate + L-histidinol-phosphate <-> L-Glutamate + imidazole acetol-phosphate  (cytosol)
   Genes: OLODHC_06390

2. 1-(5-phospho-D-ribosyl)-ATP:diphosphate phospho-alpha-D-ribosyl-transferase (rxn00789_c0), EC 2.4.2.17
   ATP + PRPP -> PPi + H+ + Phosphoribosyl-ATP  (cytosol)
   Genes: OLODHC_08505 or OLODHC_08500 or OLODHC_08505

3. Phosphoribosyl-ATP pyrophosphohydrolase (rxn02834_c0), EC 3.6.1.31
   H2O + Phosphoribosyl-ATP -> PPi + 2 H+ + Phosphoribosyl-AMP  (cytosol)
   Genes: OLODHC_08520

4. 1-(5-phospho-D-ribosyl)-AMP 1,6-hydrolase (rxn02835_c0), EC 3.5.4.19
   H2O + Phosphoribosyl-AMP <-> phosphoribosylformiminoaicar-phosphate  (cytosol)
   Genes: OLODHC_08520

5. N-(5'-Phospho-D-ribosylformimino)-5-amino-1- (5''-phospho-D-ribosyl)-4-imidazolecarboxamide ketol-isomerase (rxn03175_c0), EC 5.3.1.16
   H+ + phosphoribosylformiminoaicar-phosphate <-> phosphoribulosylformimino-AICAR-phosphate  (cytosol)
   Genes: OLODHC_04665

6. Imidazole-glycerol-3-phosphate synthase (rxn03135_c0), EC 2.4.2.-, 4.1.3.-, 4.3.2.10
   L-Glutamine + phosphoribulosylformimino-AICAR-phosphate -> L-Glutamate + 2 H+ + D-erythro-imidazol-glycerol-phosphate + AICAR  (cytosol)
   Genes: OLODHC_04240 and OLODHC_04240 and OLODHC_04235

7. D-erythro-1-(Imidazol-4-yl)glycerol 3-phosphate hydro-lyase (rxn02473_c0), EC 4.2.1.19
   D-erythro-imidazol-glycerol-phosphate -> H2O + imidazole acetol-phosphate  (cytosol)
   Genes: OLODHC_08515

8. L-Histidinol-phosphate phosphohydrolase (rxn02160_c0), EC 3.1.3.15
   H2O + L-histidinol-phosphate -> Phosphate + L-Histidinol  (cytosol)
   Genes: OLODHC_09605

9. L-Histidinol:NAD+ oxidoreductase (rxn02159_c0), EC 1.1.1.23
   NAD + L-Histidinol <-> NADH + H+ + L-Histidinal  (cytosol)
   Genes: OLODHC_08510

10. L-Histidinal:NAD+ oxidoreductase (rxn00863_c0), EC 1.1.1.23
   H2O + NAD + L-Histidinal -> NADH + 2 H+ + L-Histidine  (cytosol)
   Genes: OLODHC_08510

11. Imidazole acetaldehyde:NAD+ oxidoreductase (rxn02853_c0), EC 1.2.1.3
   H2O + NAD + Imidazole acetaldehyde -> NADH + 2 H+ + 4-Imidazoleacetate  (cytosol)
   Genes: OLODHC_05145 or OLODHC_07780 or OLODHC_11100

Genes: OLODHC_06390, OLODHC_08505, OLODHC_08500, OLODHC_09605, OLODHC_08510, OLODHC_08520, OLODHC_04665, OLODHC_04240, OLODHC_04235, OLODHC_05145, OLODHC_07780, OLODHC_11100, OLODHC_08515